alpha-tomatine degradation in an organism or community that the file does not name
Subsystem of GCA_001729785.1 (dienerlab/2026_strain_course), a genome-scale metabolic model of an organism or community that the file does not name. It holds 15 reactions and 9 genes.

reaction | equation | compartment | EC | gene rule | PMID
rxn00020_c0: cellobiose glucohydrolase | H2O + CELB → 2 beta-D-Glucose | cytosol | 3.2.1.21 | CP017183_1_1331 or CP017183_1_1803 or CP017183_1_2147 or CP017183_1_2864 or CP017183_1_3093 or CP017183_1_3372 or CP017183_1_3480 or CP017183_1_3540 or CP017183_1_48 | -
rxn00222_c0: cellobiose glucohydrolase | H2O + CELB → 2 D-Glucose | cytosol | 3.2.1.21 | CP017183_1_1331 or CP017183_1_1803 or CP017183_1_2147 or CP017183_1_2864 or CP017183_1_3093 or CP017183_1_3372 or CP017183_1_3480 or CP017183_1_3540 or CP017183_1_48 | -
rxn09978_c0: beta-glucosidase (methyl-alpha-D-glucoside) | H2O + alpha-Methyl-D-glucoside ⇌ D-Glucose + Methanol | cytosol | 3.2.1.21 | CP017183_1_1331 or CP017183_1_1803 or CP017183_1_2147 or CP017183_1_2864 or CP017183_1_3093 or CP017183_1_3372 or CP017183_1_3480 or CP017183_1_3540 or CP017183_1_48 | -
rxn09979_c0: beta-glucosidase | H2O + beta-Methylglucoside ⇌ D-Glucose + Methanol | cytosol | 3.2.1.21 | CP017183_1_1331 or CP017183_1_1803 or CP017183_1_2147 or CP017183_1_2864 or CP017183_1_3093 or CP017183_1_3372 or CP017183_1_3480 or CP017183_1_3540 or CP017183_1_48 | -
rxn03402_c0: beta-D-Glucosyl-2-coumarinate glucohydrolase | H2O + beta-D-Glucosyl-2-coumarinate → D-Glucose + 2-Coumarinate | cytosol | 3.2.1.21 | CP017183_1_1331 or CP017183_1_1803 or CP017183_1_2147 or CP017183_1_2864 or CP017183_1_3093 or CP017183_1_3372 or CP017183_1_3480 or CP017183_1_3540 or CP017183_1_48 | -
rxn06403_c0: D-Glucoside glucohydrolase | H2O + D-Glucoside → D-Glucose + ROH | cytosol | 3.2.1.21 | CP017183_1_1331 or CP017183_1_1803 or CP017183_1_2147 or CP017183_1_2864 or CP017183_1_3093 or CP017183_1_3372 or CP017183_1_3480 or CP017183_1_3540 or CP017183_1_48 | -
rxn06823_c0: Cyanoglycoside glucohydrolase | H2O + Cyanoglycoside → D-Glucose + Cyanohydrin | cytosol | 3.2.1.21 | CP017183_1_1331 or CP017183_1_1803 or CP017183_1_2147 or CP017183_1_2864 or CP017183_1_3093 or CP017183_1_3372 or CP017183_1_3480 or CP017183_1_3540 or CP017183_1_48 | -
rxn15007_c0: cellobiose glucohydrolase | H2O + beta-Cellobiose → 2 beta-D-Glucose | cytosol | 3.2.1.21 | CP017183_1_1331 or CP017183_1_1803 or CP017183_1_2147 or CP017183_1_2864 or CP017183_1_3093 or CP017183_1_3372 or CP017183_1_3480 or CP017183_1_3540 or CP017183_1_48 | -
rxn15033_c0: cellobiose glucohydrolase | H2O + alpha-Cellobiose → 2 ALPHA-D-GLUCOSE | cytosol | 3.2.1.21 | CP017183_1_1331 or CP017183_1_1803 or CP017183_1_2147 or CP017183_1_2864 or CP017183_1_3093 or CP017183_1_3372 or CP017183_1_3480 or CP017183_1_3540 or CP017183_1_48 | -
rxn15501_c0: Cyanoglycoside glucohydrolase | H2O + Cyanoglycoside → beta-D-Glucose + Cyanohydrin | cytosol | 3.2.1.21 | CP017183_1_1331 or CP017183_1_1803 or CP017183_1_2147 or CP017183_1_2864 or CP017183_1_3093 or CP017183_1_3372 or CP017183_1_3480 or CP017183_1_3540 or CP017183_1_48 | -
rxn15502_c0: Cyanoglycoside glucohydrolase | H2O + Cyanoglycoside → Cyanohydrin + ALPHA-D-GLUCOSE | cytosol | 3.2.1.21 | CP017183_1_1331 or CP017183_1_1803 or CP017183_1_2147 or CP017183_1_2864 or CP017183_1_3093 or CP017183_1_3372 or CP017183_1_3480 or CP017183_1_3540 or CP017183_1_48 | -
rxn15505_c0: beta-D-Glucosyl-2-coumarinate glucohydrolase | H2O + beta-D-Glucosyl-2-coumarinate → beta-D-Glucose + 2-Coumarinate | cytosol | 3.2.1.21 | CP017183_1_1331 or CP017183_1_1803 or CP017183_1_2147 or CP017183_1_2864 or CP017183_1_3093 or CP017183_1_3372 or CP017183_1_3480 or CP017183_1_3540 or CP017183_1_48 | -
rxn15506_c0: beta-D-Glucosyl-2-coumarinate glucohydrolase | H2O + beta-D-Glucosyl-2-coumarinate → 2-Coumarinate + ALPHA-D-GLUCOSE | cytosol | 3.2.1.21 | CP017183_1_1331 or CP017183_1_1803 or CP017183_1_2147 or CP017183_1_2864 or CP017183_1_3093 or CP017183_1_3372 or CP017183_1_3480 or CP017183_1_3540 or CP017183_1_48 | -
rxn15575_c0: 1,4-beta-D-Glucan glucohydrolase | H2O + Cellulose → beta-D-Glucose | cytosol | 3.2.1.21 | CP017183_1_1331 or CP017183_1_1803 or CP017183_1_2147 or CP017183_1_2864 or CP017183_1_3093 or CP017183_1_3372 or CP017183_1_3480 or CP017183_1_3540 or CP017183_1_48 | -
rxn90112_c0: Extracellular cellulose degradation | 499 H2O + Cellulose-e0 → 500 D-Glucose | extracellular space | 3.2.1.21 | CP017183_1_1331 or CP017183_1_1803 or CP017183_1_2147 or CP017183_1_2864 or CP017183_1_3093 or CP017183_1_3372 or CP017183_1_3480 or CP017183_1_3540 or CP017183_1_48 | -

Genes: CP017183_1_1331, CP017183_1_1803, CP017183_1_2147, CP017183_1_2864, CP017183_1_3093, CP017183_1_3372, CP017183_1_3480, CP017183_1_3540, CP017183_1_48